A KEGG organism pathway
Organism: Luteolibacter luteus (Prokaryotes > Bacteria > Verrucomicrobiota > Luteolibacter) (part 1 of 2)
Derived from the reference map by orthology, which does not show that the pathway is active here.

## Reaction sequence 1
1. beta-D-Glucose 6-phosphate <=> D-Glucono-1,5-lactone 6-phosphate. beta-D-Glucose 6-phosphate + NADP+ <=> D-Glucono-1,5-lactone 6-phosphate + NADPH + H+ (R02736, EC 1.1.1.363, 1.1.1.49). Catalysed by glucose-6-phosphate 1-dehydrogenase: zwf (HHL09_23085). Alternatively: beta-D-Glucose 6-phosphate + NAD+ <=> D-Glucono-1,5-lactone 6-phosphate + NADH + H+ (R10907, EC 1.1.1.363). Catalysed by glucose-6-phosphate 1-dehydrogenase: zwf.
2. D-Glucono-1,5-lactone 6-phosphate <=> 6-Phospho-D-gluconate. D-Glucono-1,5-lactone 6-phosphate + H2O <=> 6-Phospho-D-gluconate (R02035, EC 3.1.1.31). Catalysed by 6-phosphogluconolactonase: HHL09_01380.
3. 6-Phospho-D-gluconate <=> D-Ribulose 5-phosphate. 6-Phospho-D-gluconate + NADP+ <=> D-Ribulose 5-phosphate + CO2 + NADPH + H+ (R01528, EC 1.1.1.44). Catalysed by 6-phosphogluconate dehydrogenase: gnd (HHL09_16270). Alternatively: 6-Phospho-D-gluconate + NAD+ <=> D-Ribulose 5-phosphate + CO2 + NADH + H+ (R10221, EC 1.1.1.343). Catalysed by 6-phosphogluconate dehydrogenase: gnd.
4. D-Ribulose 5-phosphate <=> D-Xylulose 5-phosphate (R01529, EC 5.1.3.1). Catalysed by ribulose-phosphate 3-epimerase: rpe (HHL09_14810).
5. From the product of step 3: D-Ribulose 5-phosphate <=> D-Ribose 5-phosphate. D-Ribose 5-phosphate <=> D-Ribulose 5-phosphate (R01056, EC 5.3.1.6). Catalysed by ribose 5-phosphate isomerase B: rpiB (HHL09_15440).
6. D-Ribose 5-phosphate + D-Xylulose 5-phosphate <=> Sedoheptulose 7-phosphate + D-Glyceraldehyde 3-phosphate. Sedoheptulose 7-phosphate + D-Glyceraldehyde 3-phosphate <=> D-Ribose 5-phosphate + D-Xylulose 5-phosphate (R01641, EC 2.2.1.1). Catalysed by transketolase: tkt (HHL09_10815).
7. Sedoheptulose 7-phosphate + D-Glyceraldehyde 3-phosphate <=> D-Erythrose 4-phosphate + D-Fructose 6-phosphate (R08575, EC 2.2.1.2). Catalysed by transaldolase: tal (HHL09_22320).
8. D-Erythrose 4-phosphate + D-Xylulose 5-phosphate <=> D-Fructose 6-phosphate + D-Glyceraldehyde 3-phosphate. D-Fructose 6-phosphate + D-Glyceraldehyde 3-phosphate <=> D-Erythrose 4-phosphate + D-Xylulose 5-phosphate (R01067, EC 2.2.1.1). Catalysed by transketolase: tkt.
9. D-Fructose 6-phosphate <=> alpha-D-Glucose 6-phosphate. alpha-D-Glucose 6-phosphate <=> D-Fructose 6-phosphate (R13199, EC 5.3.1.9). Catalysed by glucose-6-phosphate isomerase: HHL09_20230.
10. alpha-D-Glucose 6-phosphate <=> beta-D-Glucose 6-phosphate (R02739, EC 5.3.1.9). Catalysed by glucose-6-phosphate isomerase: HHL09_20230.

## Reaction sequence 2
1. D-Galacturonate <=> D-Tagaturonate (R01983, EC 5.3.1.12). Catalysed by glucuronate isomerase: uxaC (HHL09_01370).
2. D-Tagaturonate <=> D-Altronate. D-Altronate + NAD+ <=> D-Tagaturonate + NADH + H+ (R02555, EC 1.1.1.58). Catalysed by tagaturonate reductase: HHL09_13875.
3. D-Altronate <=> 2-Dehydro-3-deoxy-D-gluconate. D-Altronate <=> 2-Dehydro-3-deoxy-D-gluconate + H2O (R01540, EC 4.2.1.7). Catalysed by altronate hydrolase: HHL09_13870.
4. 2-Dehydro-3-deoxy-D-gluconate <=> 2-Dehydro-3-deoxy-6-phospho-D-gluconate. ATP + 2-Dehydro-3-deoxy-D-gluconate <=> ADP + 2-Dehydro-3-deoxy-6-phospho-D-gluconate (R01541, EC 2.7.1.45). Catalysed by 2-dehydro-3-deoxygluconokinase: HHL09_15945.
5. 2-Dehydro-3-deoxy-6-phospho-D-gluconate <=> Pyruvate + D-Glyceraldehyde 3-phosphate. 2-Dehydro-3-deoxy-6-phospho-D-gluconate <=> D-Glyceraldehyde 3-phosphate + Pyruvate (R05605, EC 4.1.2.14). Catalysed by 2-dehydro-3-deoxyphosphogluconate aldolase / (4S)-4-hydroxy-2-oxoglutarate aldolase: eda (HHL09_15245).

## Reaction sequence 3
1. Sulfate <=> Adenylyl sulfate. ATP + Sulfate <=> Diphosphate + Adenylyl sulfate (R00529, EC 2.7.7.4). Catalysed by sulfate adenylyltransferase subunit 1: cysN (HHL09_14565); sulfate adenylyltransferase subunit 2: cysD (HHL09_14560).
2. Adenylyl sulfate <=> 3'-Phosphoadenylyl sulfate. ATP + Adenylyl sulfate <=> ADP + 3'-Phosphoadenylyl sulfate (R00509, EC 2.7.1.25). Catalysed by adenylylsulfate kinase: cysC (HHL09_14555).
3. 3'-Phosphoadenylyl sulfate <=> Sulfite. Thioredoxin + 3'-Phosphoadenylyl sulfate <=> Thioredoxin disulfide + Sulfite + Adenosine 3',5'-bisphosphate (R02021, EC 1.8.4.8). Catalysed by phosphoadenosine phosphosulfate reductase: HHL09_23630.
4. Sulfite <=> Hydrogen sulfide. Hydrogen sulfide + 3 NADP+ + 3 H2O <=> Sulfite + 3 NADPH + 3 H+ (R00858, EC 1.8.1.2). Catalysed by sulfite reductase (NADPH) flavoprotein alpha-component: HHL09_19165, HHL09_23620; sulfite reductase (NADPH) hemoprotein beta-component: HHL09_23625.

## Reaction sequence 4
1. Acetyl-CoA <=> Acetyl phosphate. Acetyl-CoA + Orthophosphate <=> CoA + Acetyl phosphate (R00230, EC 2.3.1.8). Catalysed by phosphate acetyltransferase: HHL09_19160.
2. Acetyl phosphate <=> Acetate. ATP + Acetate <=> ADP + Acetyl phosphate (R00315, EC 2.7.2.1). Catalysed by acetate kinase: HHL09_07810.

## Reaction sequence 5
1. Phosphoenolpyruvate + CO2 <=> Oxaloacetate. Orthophosphate + Oxaloacetate <=> H2O + Phosphoenolpyruvate + CO2 (R00345, EC 4.1.1.31). Catalysed by phosphoenolpyruvate carboxylase: HHL09_16545.
2. Oxaloacetate <=> (S)-Malate. (S)-Malate + NAD+ <=> Oxaloacetate + NADH + H+ (R00342, EC 1.1.1.37). Catalysed by malate dehydrogenase: HHL09_22675.

## Reaction sequence 6 (genes listed for only part of it)
1. CO2 + D-Ribulose 1,5-bisphosphate <=> 3-Phospho-D-glycerate. Reaction R00024. No gene is listed for this step.
2. 3-Phospho-D-glycerate <=> 3-Phospho-D-glyceroyl phosphate. ATP + 3-Phospho-D-glycerate <=> ADP + 3-Phospho-D-glyceroyl phosphate (R01512, EC 2.7.2.3). Catalysed by phosphoglycerate kinase: HHL09_18195.
3. 3-Phospho-D-glyceroyl phosphate <=> D-Glyceraldehyde 3-phosphate. D-Glyceraldehyde 3-phosphate + Orthophosphate + NAD+ <=> 3-Phospho-D-glyceroyl phosphate + NADH + H+ (R01061, EC 1.2.1.12). Catalysed by glyceraldehyde 3-phosphate dehydrogenase (phosphorylating): gap (HHL09_18185).
4. D-Glyceraldehyde 3-phosphate <=> Glycerone phosphate (R01015, EC 5.3.1.1). Catalysed by triosephosphate isomerase (TIM): HHL09_18200.
5. D-Glyceraldehyde 3-phosphate + Glycerone phosphate <=> D-Fructose 1,6-bisphosphate. D-Fructose 1,6-bisphosphate <=> Glycerone phosphate + D-Glyceraldehyde 3-phosphate (R01068, EC 4.1.2.13). Catalysed by fructose-bisphosphate aldolase, class II: fbaA (HHL09_13840).
6. D-Fructose 1,6-bisphosphate <=> D-Fructose 6-phosphate. D-Fructose 1,6-bisphosphate + H2O <=> D-Fructose 6-phosphate + Orthophosphate (R00762, EC 3.1.3.11). Catalysed by fructose-1,6-bisphosphatase II: glpX (HHL09_24150).
7. D-Fructose 6-phosphate + D-Glyceraldehyde 3-phosphate <=> D-Erythrose 4-phosphate + D-Xylulose 5-phosphate. Reaction R01067 (tkt), as in step 8 of reaction sequence 1.
8. D-Erythrose 4-phosphate + Glycerone phosphate <=> Sedoheptulose 1,7-bisphosphate. Sedoheptulose 1,7-bisphosphate <=> Glycerone phosphate + D-Erythrose 4-phosphate (R01829, EC 4.1.2.13). Catalysed by fructose-bisphosphate aldolase, class II: fbaA.
9. From the product of step 7: D-Erythrose 4-phosphate + D-Fructose 6-phosphate <=> Sedoheptulose 7-phosphate + D-Glyceraldehyde 3-phosphate. Reaction R08575 (tal), as in step 7 of reaction sequence 1.
10. From the product of step 8: Sedoheptulose 1,7-bisphosphate <=> Sedoheptulose 7-phosphate. Reaction R01845. No gene is listed for this step.
11. Sedoheptulose 7-phosphate + D-Glyceraldehyde 3-phosphate <=> D-Ribose 5-phosphate + D-Xylulose 5-phosphate. Reaction R01641 (tkt), as in step 6 of reaction sequence 1.
12. D-Ribose 5-phosphate <=> D-Ribulose 5-phosphate. Reaction R01056 (rpiB), as in step 5 of reaction sequence 1.
13. From the product of step 11: D-Xylulose 5-phosphate <=> D-Ribulose 5-phosphate. Reaction R01529 (rpe), as in step 4 of reaction sequence 1.
14. D-Ribulose 5-phosphate <=> D-Ribulose 1,5-bisphosphate. Reaction R01523. No gene is listed for this step.

## Reaction sequence 7 (genes listed for only part of it)
1. Acetyl-CoA <=> Pyruvate. Reaction R01196 or R10866. No gene is listed for this step.
2. Pyruvate <=> Phosphoenolpyruvate. ATP + Pyruvate + Orthophosphate <=> AMP + Phosphoenolpyruvate + Diphosphate (R00206, EC 2.7.9.1). Catalysed by pyruvate, orthophosphate dikinase: HHL09_16000.
3. Phosphoenolpyruvate <=> Oxaloacetate. Reaction R00345 (HHL09_16545), as in step 1 of reaction sequence 5.
Alternative to steps 2-3: Pyruvate <=> Oxaloacetate. ATP + Pyruvate + HCO3- <=> ADP + Orthophosphate + Oxaloacetate (R00344, EC 6.4.1.1). Catalysed by pyruvate carboxylase: HHL09_25750.
4. Oxaloacetate <=> (S)-Malate. Reaction R00342 (HHL09_22675), as in step 2 of reaction sequence 5.
5. (S)-Malate <=> Fumarate. (S)-Malate <=> Fumarate + H2O (R01082, EC 4.2.1.2). Catalysed by fumarate hydratase, class I: HHL09_05060; fumarate hydratase, class II: HHL09_05095.
6. Fumarate <=> Succinate. Quinone + Succinate <=> Hydroquinone + Fumarate (R02164, EC 1.3.5.1). Catalysed by succinate dehydrogenase flavoprotein subunit: HHL09_22350; succinate dehydrogenase iron-sulfur subunit: HHL09_21650; succinate dehydrogenase cytochrome b subunit: HHL09_22355.
7. Succinate <=> Succinyl-CoA. ATP + Succinate + CoA <=> ADP + Orthophosphate + Succinyl-CoA (R00405, EC 6.2.1.5). Catalysed by succinyl-CoA synthetase alpha subunit: sucD (HHL09_03180); succinyl-CoA synthetase beta subunit: sucC (HHL09_03165).
8. Succinyl-CoA <=> 2-Oxoglutarate. Reaction R01197. No gene is listed for this step.
9. 2-Oxoglutarate <=> Isocitrate. Isocitrate + NADP+ <=> 2-Oxoglutarate + CO2 + NADPH + H+ (R00267, EC 1.1.1.42). Catalysed by isocitrate dehydrogenase: HHL09_03605.
10. Isocitrate <=> cis-Aconitate. Isocitrate <=> cis-Aconitate + H2O (R01900, EC 4.2.1.3). Catalysed by aconitate hydratase: HHL09_13730.
11. cis-Aconitate <=> Citrate. Citrate <=> cis-Aconitate + H2O (R01325, EC 4.2.1.3). Catalysed by aconitate hydratase: HHL09_13730.
12. Citrate <=> (3S)-Citryl-CoA. Reaction R01322. No gene is listed for this step.
13. (3S)-Citryl-CoA <=> Oxaloacetate + Acetyl-CoA. Reaction R00354. No gene is listed for this step.

## Reaction sequence 8 (genes listed for only part of it)
1. Glycine <=> L-Serine. 5,10-Methylenetetrahydrofolate + Glycine + H2O <=> Tetrahydrofolate + L-Serine (R00945, EC 2.1.2.1). Catalysed by glycine hydroxymethyltransferase: rpiB (HHL09_17275), HHL09_24735.
2. L-Serine <=> Hydroxypyruvate. L-Serine + Glyoxylate <=> Hydroxypyruvate + Glycine (R00588, EC 2.6.1.45). Catalysed by alanine-glyoxylate transaminase / serine-glyoxylate transaminase / serine-pyruvate transaminase: HHL09_21900.
3. Hydroxypyruvate <=> D-Glycerate. Reaction R01388. No gene is listed for this step.
4. D-Glycerate <=> 2-Phospho-D-glycerate. D-Glycerate + ATP <=> 2-Phospho-D-glycerate + ADP (R08572, EC 2.7.1.165). Catalysed by glycerate 2-kinase: HHL09_01530.
5. 2-Phospho-D-glycerate <=> Phosphoenolpyruvate. 2-Phospho-D-glycerate <=> Phosphoenolpyruvate + H2O (R00658, EC 4.2.1.11). Catalysed by enolase 1/2/3: eno (HHL09_22100).
6. Phosphoenolpyruvate <=> Oxaloacetate. Reaction R00345 (HHL09_16545), as in step 1 of reaction sequence 5.
7. Oxaloacetate <=> (S)-Malate. Reaction R00342 (HHL09_22675), as in step 2 of reaction sequence 5.
8. (S)-Malate <=> L-Malyl-CoA. Reaction R01256. No gene is listed for this step.
9. L-Malyl-CoA <=> Glyoxylate. Reaction R00473. No gene is listed for this step.
10. Glyoxylate <=> Glycine. Reaction R00588 (HHL09_21900), as in step 2 of reaction sequence 8.

## Further reactions
Acetyl-CoA <=> Malonyl-CoA. ATP + Acetyl-CoA + HCO3- <=> ADP + Orthophosphate + Malonyl-CoA (R00742, EC 6.4.1.2). Catalysed by acetyl-CoA carboxylase, biotin carboxylase subunit: accC (HHL09_12170); acetyl-CoA carboxylase carboxyl transferase subunit alpha: HHL09_01805; acetyl-CoA carboxylase carboxyl transferase subunit beta: HHL09_21940; acetyl-CoA carboxylase biotin carboxyl carrier protein: accB (HHL09_12175).
3-Hydroxypropionyl-CoA <=> Propenoyl-CoA. 3-Hydroxypropionyl-CoA <=> Propenoyl-CoA + H2O (R03045, EC 4.2.1.17). Catalysed by 3-hydroxyacyl-CoA dehydrogenase / enoyl-CoA hydratase / 3-hydroxybutyryl-CoA epimerase: HHL09_18725.
Crotonoyl-CoA <=> (S)-3-Hydroxybutanoyl-CoA. (S)-3-Hydroxybutanoyl-CoA <=> Crotonoyl-CoA + H2O (R03026, EC 4.2.1.17). Catalysed by 3-hydroxyacyl-CoA dehydrogenase / enoyl-CoA hydratase / 3-hydroxybutyryl-CoA epimerase: HHL09_18725.
(S)-3-Hydroxybutanoyl-CoA <=> Acetoacetyl-CoA. (S)-3-Hydroxybutanoyl-CoA + NAD+ <=> Acetoacetyl-CoA + NADH + H+ (R01975, EC 1.1.1.35). Catalysed by 3-hydroxyacyl-CoA dehydrogenase / enoyl-CoA hydratase / 3-hydroxybutyryl-CoA epimerase: HHL09_18725.
Acetoacetyl-CoA <=> Acetyl-CoA. 2 Acetyl-CoA <=> CoA + Acetoacetyl-CoA (R00238, EC 2.3.1.9). Catalysed by acetyl-CoA C-acetyltransferase: HHL09_18730.
Catechol <=> 2-Hydroxymuconate semialdehyde. Catechol + Oxygen <=> 2-Hydroxymuconate semialdehyde (R00816, EC 1.13.11.2). Catalysed by catechol 2,3-dioxygenase: HHL09_17090.
4-Methylcatechol <=> 2-Hydroxy-5-methyl-cis,cis-muconic semialdehyde. 4-Methylcatechol + Oxygen <=> 2-Hydroxy-5-methyl-cis,cis-muconic semialdehyde (R05295, EC 1.13.11.2). Catalysed by catechol 2,3-dioxygenase: HHL09_17090.
Oxaloacetate + Acetyl-CoA <=> Citrate. Citrate + CoA <=> Acetyl-CoA + H2O + Oxaloacetate (R00351, EC 2.3.3.1). Catalysed by citrate synthase: HHL09_10055.
Isocitrate <=> Oxalosuccinate. Isocitrate + NADP+ <=> Oxalosuccinate + NADPH + H+ (R01899, EC 1.1.1.42). Catalysed by isocitrate dehydrogenase: HHL09_03605.
Oxalosuccinate <=> 2-Oxoglutarate. Oxalosuccinate <=> 2-Oxoglutarate + CO2 (R00268, EC 1.1.1.42). Catalysed by isocitrate dehydrogenase: HHL09_03605.
2-Oxoglutarate <=> L-Glutamate. L-Glutamate + NADP+ + H2O <=> 2-Oxoglutarate + Ammonia + NADPH + H+ (R00248, EC 1.4.1.13, 1.4.1.3). Catalysed by glutamate dehydrogenase (NAD(P)+): HHL09_11990; glutamate synthase (NADPH) large chain: gltB (HHL09_25475).
5-Oxopentanoate <=> Glutarate. 5-Oxopentanoate + NAD+ + H2O <=> Glutarate + NADH + H+ (R02401, EC 1.2.1.20). Catalysed by succinate-semialdehyde dehydrogenase / glutarate-semialdehyde dehydrogenase: HHL09_11605.
Phenylacetic acid <=> Phenylacetyl-CoA. ATP + Phenylacetic acid + CoA <=> AMP + Diphosphate + Phenylacetyl-CoA (R02539, EC 6.2.1.30). Catalysed by phenylacetate-CoA ligase: HHL09_18735.
5-Carboxy-2-pentenoyl-CoA <=> (3S)-3-Hydroxyadipyl-CoA. 5-Carboxy-2-pentenoyl-CoA + H2O <=> (3S)-3-Hydroxyadipyl-CoA (R06942, EC 4.2.1.17). Catalysed by 3-hydroxyacyl-CoA dehydrogenase / enoyl-CoA hydratase / 3-hydroxybutyryl-CoA epimerase: HHL09_18725.
(3S)-3-Hydroxyadipyl-CoA <=> 3-Oxoadipyl-CoA. (3S)-3-Hydroxyadipyl-CoA + NAD+ <=> 3-Oxoadipyl-CoA + NADH + H+ (R06941, EC 1.1.1.35). Catalysed by 3-hydroxyacyl-CoA dehydrogenase / enoyl-CoA hydratase / 3-hydroxybutyryl-CoA epimerase: HHL09_18725.
Acetate <=> Acetyl-CoA. ATP + Acetate + CoA <=> AMP + Diphosphate + Acetyl-CoA (R00235, EC 6.2.1.1). Catalysed by acetyl-CoA synthetase: acs (HHL09_18950).
10-Formyltetrahydrofolate <=> 5,10-Methenyltetrahydrofolate. 5,10-Methenyltetrahydrofolate + H2O <=> 10-Formyltetrahydrofolate + H+ (R01655, EC 3.5.4.9). Catalysed by methylenetetrahydrofolate dehydrogenase (NADP+) / methenyltetrahydrofolate cyclohydrolase: folD (HHL09_15745).
5,10-Methenyltetrahydrofolate <=> 5,10-Methylenetetrahydrofolate. 5,10-Methylenetetrahydrofolate + NADP+ <=> 5,10-Methenyltetrahydrofolate + NADPH (R01220, EC 1.5.1.5). Catalysed by methylenetetrahydrofolate dehydrogenase (NADP+) / methenyltetrahydrofolate cyclohydrolase: folD.
5,10-Methylenetetrahydrofolate <=> 5-Methyltetrahydrofolate. 5-Methyltetrahydrofolate + NAD+ <=> 5,10-Methylenetetrahydrofolate + NADH + H+ (R07168, EC 1.5.1.54). Catalysed by methylenetetrahydrofolate reductase (NADH): metF (HHL09_23345), metF (HHL09_24740).
(2R)-3-Sulfolactate <=> 3-Sulfopyruvate. (2R)-3-Sulfolactate + NAD+ <=> 3-Sulfopyruvate + NADH + H+ (R07136, EC 1.1.1.37). Catalysed by malate dehydrogenase: HHL09_22675.
L-Aspartate <=> 4-Phospho-L-aspartate. ATP + L-Aspartate <=> ADP + 4-Phospho-L-aspartate (R00480, EC 2.7.2.4). Catalysed by aspartate kinase: HHL09_13490.
4-Phospho-L-aspartate <=> L-Aspartate 4-semialdehyde. L-Aspartate 4-semialdehyde + Orthophosphate + NADP+ <=> 4-Phospho-L-aspartate + NADPH + H+ (R02291, EC 1.2.1.11). Catalysed by aspartate-semialdehyde dehydrogenase: HHL09_14970.
L-Xylulose 5-phosphate <=> L-Ribulose 5-phosphate. L-Ribulose 5-phosphate <=> L-Xylulose 5-phosphate (R03244, EC 5.1.3.22). Catalysed by L-ribulose-5-phosphate 3-epimerase: HHL09_24475, HHL09_25295.
D-Fructose 6-phosphate <=> D-Fructose 1,6-bisphosphate. ATP + D-Fructose 6-phosphate <=> ADP + D-Fructose 1,6-bisphosphate (R00756, EC 2.7.1.11). Catalysed by 6-phosphofructokinase 1: HHL09_07835, HHL09_15060; ATP-dependent phosphofructokinase / diphosphate-dependent phosphofructokinase: HHL09_25535.
Oxaloacetate <=> Phosphoenolpyruvate. ATP + Oxaloacetate <=> ADP + Phosphoenolpyruvate + CO2 (R00341, EC 4.1.1.49). Catalysed by phosphoenolpyruvate carboxykinase (ATP): pckA (HHL09_07850).
Nitrite <=> Nitric oxide. Nitric oxide + H2O + Ferricytochrome c <=> Nitrite + Ferrocytochrome c + H+ (R00783, EC 1.7.2.1). Catalysed by nitrite reductase (NO-forming): nirK (HHL09_04785).
Nitrite <=> Nitric oxide. Nitric oxide + H2O + Oxidized azurin <=> Nitrite + Reduced azurin + H+ (R00785, EC 1.7.2.1). Catalysed by nitrite reductase (NO-forming): nirK.
Nitrite <=> Ammonia. Ammonia + 2 H2O + 6 Oxidized ferredoxin <=> Nitrite + 6 Reduced ferredoxin + 6 H+ (R00790, EC 1.7.7.1). Catalysed by ferredoxin-nitrite reductase: HHL09_23170.
(S)-Malate <=> Oxaloacetate. (S)-Malate + Quinone <=> Oxaloacetate + Hydroquinone (R00361, EC 1.1.5.4). Catalysed by malate dehydrogenase (quinone): HHL09_03185, mqo (HHL09_23105).
Acetaldehyde <=> Acetate. Acetaldehyde + NAD+ + H2O <=> Acetate + NADH + H+ (R00710, EC 1.2.1.3). Catalysed by aldehyde dehydrogenase (NAD+): HHL09_08730.
Glycolate <=> Glyoxylate. Glycolate + Oxygen <=> Glyoxylate + Hydrogen peroxide (R00475, EC 1.1.3.15). Catalysed by glycolate dehydrogenase FAD-linked subunit: HHL09_00625, HHL09_12130; glycolate dehydrogenase iron-sulfur subunit: HHL09_00620.
Glycolate <=> Glyoxylate. Glycolate + Acceptor <=> Glyoxylate + Reduced acceptor (R00476, EC 1.1.99.14). Catalysed by glycolate dehydrogenase FAD-linked subunit: HHL09_00625, HHL09_12130; glycolate dehydrogenase iron-sulfur subunit: HHL09_00620.
Pyruvate <=> Phosphoenolpyruvate. ATP + Pyruvate <=> ADP + Phosphoenolpyruvate (R00200, EC 2.7.1.40). Catalysed by pyruvate kinase: pyk (HHL09_01435).
Phosphonoacetaldehyde <=> Phosphonoacetate. Phosphonoacetaldehyde + NAD+ + H2O <=> Phosphonoacetate + NADH + H+ (R04251, EC 1.2.1.-). Catalysed by phosphonoacetaldehyde dehydrogenase: HHL09_10170.
Phosphonoacetate <=> Acetate. Phosphonoacetate + H2O <=> Acetate + Orthophosphate (R00318, EC 3.11.1.2). Catalysed by phosphonoacetate hydrolase: phnA (HHL09_10175).
Pyruvate <=> Acetyl-CoA. Pyruvate + CoA + NAD+ <=> Acetyl-CoA + CO2 + NADH + H+ (R00209, EC 1.2.1.104). Catalysed by pyruvate dehydrogenase E1 component subunit alpha: pdhA (HHL09_12700); pyruvate dehydrogenase E1 component subunit beta: HHL09_12695; dihydrolipoyl dehydrogenase: lpdA (HHL09_12925); pyruvate dehydrogenase E2 component (dihydrolipoyllysine-residue acetyltransferase): HHL09_12680.
Succinate semialdehyde <=> Succinate. Succinate semialdehyde + NAD+ + H2O <=> Succinate + NADH + H+ (R00713, EC 1.2.1.16). Catalysed by succinate-semialdehyde dehydrogenase / glutarate-semialdehyde dehydrogenase: HHL09_11605.
Succinate semialdehyde <=> Succinate. Succinate semialdehyde + NADP+ + H2O <=> Succinate + NADPH + H+ (R00714, EC 1.2.1.16, 1.2.1.79). Catalysed by succinate-semialdehyde dehydrogenase / glutarate-semialdehyde dehydrogenase: HHL09_11605.
Oxaloacetate <=> Phosphoenolpyruvate. GTP + Oxaloacetate <=> GDP + Phosphoenolpyruvate + CO2 (R00431, EC 4.1.1.32). Catalysed by phosphoenolpyruvate carboxykinase (GTP): HHL09_15625.
Oxaloacetate <=> Phosphoenolpyruvate. ITP + Oxaloacetate <=> IDP + Phosphoenolpyruvate + CO2 (R00726, EC 4.1.1.32). Catalysed by phosphoenolpyruvate carboxykinase (GTP): HHL09_15625.
L-Glutamate <=> L-Glutamine. 2 L-Glutamate + NADP+ <=> L-Glutamine + 2-Oxoglutarate + NADPH + H+ (R00114, EC 1.4.1.13). Catalysed by glutamate synthase (NADPH) large chain: gltB.
L-Glutamate <=> 2-Oxoglutarate. L-Glutamate + NAD+ + H2O <=> 2-Oxoglutarate + Ammonia + NADH + H+ (R00243, EC 1.4.1.3). Catalysed by glutamate dehydrogenase (NAD(P)+): HHL09_11990.

The pathway described above: Microbial metabolism in diverse environments - Luteolibacter luteus
KEGG pathway luo01120
Class: Pathway map
